Arginine and proline metabolism in Acinetobacter baumannii MDR TJ
Subsystem of AGORA2 Acinetobacter baumannii MDR TJ, a genome-scale metabolic model of Acinetobacter baumannii MDR TJ, version 2.01. It holds 26 reactions and 32 genes.

1. trans-4-Hydroxy-L-proline 2-epimerase (4HPROI), EC 5.1.1.8
   trans-4-hydroxy-L-proline <=> cis-4-Hydroxy-D-proline  (cytosol)
   Genes: ABTJ_RS11735

2. cis-4-Hydroxy-D-proline:oxygen oxidoreductase (deaminating) (4HPROOX), EC 1.4.3.3
   cis-4-Hydroxy-D-proline + O2 => 1-Pyrroline-4-hydroxy-2-carboxylate + Hydrogen peroxide + H+  (cytosol)
   Genes: ABTJ_RS11730

3. 1-Pyrroline-4-hydroxy-2-carboxylate aminohydrolase (decyclizing) (1P4H2CBXLAH), EC 3.5.4.22
   1-Pyrroline-4-hydroxy-2-carboxylate + H2O + H+ <=> 2,5-Dioxopentanoate + Ammonium  (cytosol)
   Genes: ABTJ_RS11750

4. 5-deoxyadenosine nuclosidase (5DOAN)
   5-Deoxyadenosine + H2O => 5-deoxyribose + Adenine  (cytosol)

5. acetylglutamate kinase (ACGK), EC 2.7.2.8
   N-acetyl-L-glutamate(2-) + ATP => N-acetyl-L-gamma-glutamyl phosphate(3-) + ADP  (cytosol)
   Genes: 889738.3.3305_19_1.peg

6. acetylornithine transaminase (ACOTA), EC 2.6.1.11
   N(2)-acetyl-L-ornithine + 2-Oxoglutarate <=> 2-acetamido-5-oxopentanoate + L-glutamate  (cytosol)
   Genes: 889738.3.1892_7.peg

7. glutamate 5-kinase (GLU5K), EC 2.7.2.11
   ATP + L-glutamate => ADP + L-Glutamate 5-phosphate  (cytosol)
   Genes: 889738.3.1165.peg

8. Glutamate-5-semialdehyde dehydrogenase, reversible (G5SDr), EC 1.2.1.41
   L-Glutamate 5-phosphate + H+ + NADPH <=> L-Glutamate 5-semialdehyde + NADP+ + phosphate  (cytosol)
   Genes: 889738.3.3465.peg

9. Adenosylmethionine Decarboxylase (ADMDC), EC 4.1.1.50
   S-Adenosyl-L-methionine + H+ => S-Adenosylmethioninamine + CO2  (cytosol)

10. allophanate hydrolase (ALPHNH), EC 3.5.1.54
   Allophanate + H2O + 3 H+ => 2 CO2 + 2 Ammonium  (cytosol)
   Genes: ABTJ_RS11925

11. Arginine deiminase (ARGDA), EC 3.5.3.6
   L-arginine + H2O => L-citrulline + Ammonium  (cytosol)

12. Arginine succinyltransferase (AST), EC 2.3.1.109
   L-arginine + Succinyl-CoA => CoA + H+ + N2-Succinyl-L-arginine  (cytosol)
   Genes: ABTJ_RS12770 or ABTJ_RS01770

13. Succinylarginine dihydrolase (SADH), EC 2.6.1.69
   2 H2O + 2 H+ + N2-Succinyl-L-arginine => CO2 + 2 Ammonium + N2-Succinyl-L-ornithine  (cytosol)
   Genes: ABTJ_RS01780

14. Succinylornithine transaminase (SOTA), EC 2.6.1.81
   2-Oxoglutarate + N2-Succinyl-L-ornithine => L-glutamate + N2-Succinyl-L-glutamate 5-semialdehyde  (cytosol)
   Genes: ABTJ_RS12775 or ABTJ_RS01765

15. Succinylglutamic semialdehyde dehydrogenase (SGSAD), EC 1.2.1.71
   H2O + NAD+ + N2-Succinyl-L-glutamate 5-semialdehyde => 2 H+ + NADH + N2-Succinyl-L-glutamate  (cytosol)
   Genes: ABTJ_RS01775

16. Succinylglutamate desuccinylase (SGDS), EC 3.5.1.96
   H2O + N2-Succinyl-L-glutamate => L-glutamate + Succinate  (cytosol)
   Genes: ABTJ_RS01785

17. Carbamate kinase (CBMKr), EC 2.7.2.2
   ATP + CO2 + Ammonium <=> ADP + Carbamoyl phosphate + 2 H+  (cytosol)

18. L-Erythro-4-Hydroxyglutamate:2-Oxoglutarate Aminotransferase (EHGLAT), EC 2.6.1.1
   2-Oxoglutarate + erythro-4-hydroxy-L-glutamate(1-) => 4-hydroxy-2-oxoglutarate(2-) + L-glutamate  (cytosol)
   Genes: ABTJ_RS17790 or ABTJ_RS04580 or ABTJ_RS10850 or ABTJ_RS11110 or ABTJ_RS00220

19. 2-dehydro-3-deoxy-phosphogluconate aldolase (DDPGA), EC 4.1.2.14
   4-hydroxy-2-oxoglutarate(2-) <=> glyoxylate + Pyruvate  (cytosol)
   Genes: ABTJ_RS16250 and ABTJ_RS16250

20. methylthioadenosine nucleosidase (MTAN), EC 3.2.2.16
   5-Methylthioadenosine + H2O => 5-Methylthio-D-ribose + Adenine  (cytosol)
   Genes: ABTJ_RS18730 and ABTJ_RS18730

21. ornithine transaminase (ORNTA), EC 2.6.1.13
   2-Oxoglutarate + Ornithine => L-Glutamate 5-semialdehyde + L-glutamate  (cytosol)

22. L-ProlineNADP+ 5-oxidoreductase (P5CRyr), EC 1.5.1.2
   NADP+ + L-proline <=> 1-Pyrroline-5-carboxylate + 2 H+ + NADPH  (cytosol)
   Genes: ABTJ_RS15660 or ABTJ_RS12275

23. L-ProlineNAD+ 5-Oxidoreductase (PRO1x), EC 1.5.1.2, 1.5.99.8
   NAD+ + L-proline => 1-Pyrroline-5-carboxylate + 2 H+ + NADH  (cytosol)
   Genes: ABTJ_RS15660 or ABTJ_RS12275

24. Proline Dehydrogenase (PROD2), EC 1.5.-.-, 1.5.99.8
   FAD + L-proline => 1-Pyrroline-5-carboxylate + FADH2 + H+  (cytosol)
   Genes: ABTJ_RS10510

25. Proline dehydrogenase (trans-4-Hydroxy-L-proline) (PROD3), EC 1.5.99.8
   trans-4-hydroxy-L-proline + FAD <=> L-1-Pyrroline-3-hydroxy-5-carboxylate + FADH2 + H+  (cytosol)
   Genes: ABTJ_RS10510

26. urease (UREA), EC 3.5.1.5
   H2O + 2 H+ + Urea => CO2 + 2 Ammonium  (cytosol)
   Genes: (ABTJ_RS13800 and ABTJ_RS13805 and ABTJ_RS13810) or (ABTJ_RS13790 and ABTJ_RS13795 and ABTJ_RS13785 and ABTJ_RS13815)